One subsystem of SRR9275534.asm1 (Gibbons-Lab/2021_microbiome_course_data), a genome-scale metabolic model of an organism or community that the file does not name: 4 reactions and 7 genes.
The model file names no subsystems; reactions are grouped by the subsystem or pathway that their identifiers have in BiGG, VMH, KEGG or MetaCyc, so a group may be only a fragment of its pathway.

1. FRD5, EC 1.3.99.1
   Fumarate + Menaquinol 6 => Menaquinone 6 + Succinate  (cytosol)

2. 2-oxoglutarate synthase (rev), EC 1.2.7.3
   2-Oxoglutarate + Coenzyme A + Oxidized ferredoxin => H+ + CO2 + Reduced ferredoxin + Succinyl-CoA  (cytosol)
   Genes: k141_208_31 and k141_208_32

3. Pyruvate carboxylase, EC 6.4.1.1
   ATP + Bicarbonate + Pyruvate => ADP + H+ + Oxaloacetate + Phosphate  (cytosol)
   Genes: k141_126_36 or k141_126_37 or k141_134_15

4. Pyruvate dehydrogenase (dihydrolipoamide dehydrogenase) reversible, EC 1.8.1.4
   Dihydrolipoamide + Nicotinamide adenine dinucleotide => H+ + Lipoamide + Nicotinamide adenine dinucleotide - reduced  (cytosol)
   Genes: k141_126_59 or k141_127_31

Genes: k141_208_31, k141_208_32, k141_126_36, k141_126_37, k141_134_15, k141_126_59, k141_127_31

Subsystem: TCA cycle